Peptide metabolism in Bacteroides ovatus ATCC 8483
Subsystem of AGORA 1.03 Bacteroides ovatus ATCC 8483, a genome-scale metabolic model of Bacteroides ovatus ATCC 8483. It holds 18 reactions and 4 genes.

1. Hydrolysis of L-alanyl-L-aspartate (ALAASP1c)
   L-alanyl-L-aspartate + H2O <-> L-alanine + L-aspartate(1-)  (cytosol)
   Genes: 411476.11.peg.3713 or 411476.11.peg.4102 or 411476.11.peg.42 or 411476.11.peg.648

2. Hydrolysis of L-alanyl-L-glutamine (ALAGLN1c)
   L-alanyl-L-glutamine + H2O <-> L-alanine + L-glutamine  (cytosol)
   Genes: 411476.11.peg.3713 or 411476.11.peg.4102 or 411476.11.peg.42 or 411476.11.peg.648

3. Hydrolysis of L-alanyl-L-glutamate (ALAGLU1c)
   L-alanyl-L-glutamate + H2O <-> L-alanine + L-glutamate(1-)  (cytosol)
   Genes: 411476.11.peg.3713 or 411476.11.peg.4102 or 411476.11.peg.42 or 411476.11.peg.648

4. Hydrolysis of L-alanylglycine (ALAGLY1c)
   L-alanylglycine + H2O <-> L-alanine + Glycine  (cytosol)
   Genes: 411476.11.peg.3713 or 411476.11.peg.4102 or 411476.11.peg.42 or 411476.11.peg.648

5. Hydrolysis of L-alanyl-L-histidine (ALAHIS1c)
   L-alanyl-L-histidine + H2O <-> L-alanine + L-histidine  (cytosol)
   Genes: 411476.11.peg.3713 or 411476.11.peg.4102 or 411476.11.peg.42 or 411476.11.peg.648

6. Hydrolysis of L-alanyl-L-leucine (ALALEU1c)
   L-alanyl-L-leucine + H2O <-> L-alanine + L-leucine  (cytosol)
   Genes: 411476.11.peg.3713 or 411476.11.peg.4102 or 411476.11.peg.42 or 411476.11.peg.648

7. Hydrolysis of L-alanyl-L-threonine (ALATHR1c)
   L-alanyl-L-threonine + H2O <-> L-alanine + L-threonine  (cytosol)
   Genes: 411476.11.peg.3713 or 411476.11.peg.4102 or 411476.11.peg.42 or 411476.11.peg.648

8. Hydrolysis of L-methionyl-L-alanine (METALA1c)
   H2O + L-methionyl-L-alanine <-> L-alanine + L-methionine  (cytosol)
   Genes: 411476.11.peg.3713 or 411476.11.peg.4102 or 411476.11.peg.42 or 411476.11.peg.648

9. Hydrolysis of Glycyl-L-methionine (GLYMET1c)
   Glycyl-L-methionine + H2O <-> Glycine + L-methionine  (cytosol)
   Genes: 411476.11.peg.3713 or 411476.11.peg.4102 or 411476.11.peg.42 or 411476.11.peg.648

10. Hydrolysis of Glycyl-L-asparagine (GLYASN1c)
   Glycyl-L-asparagine + H2O <-> L-asparagine + Glycine  (cytosol)
   Genes: 411476.11.peg.3713 or 411476.11.peg.4102 or 411476.11.peg.42 or 411476.11.peg.648

11. Hydrolysis of Glycyl-L-aspartate (GLYASP1c)
   Glycyl-L-aspartate + H2O <-> L-aspartate(1-) + Glycine  (cytosol)
   Genes: 411476.11.peg.3713 or 411476.11.peg.4102 or 411476.11.peg.42 or 411476.11.peg.648

12. Hydrolysis of Glycyl-L-glutamine (GLYGLN1c)
   Glycyl-L-glutamine + H2O <-> L-glutamine + Glycine  (cytosol)
   Genes: 411476.11.peg.3713 or 411476.11.peg.4102 or 411476.11.peg.42 or 411476.11.peg.648

13. Hydrolysis of Glycyl-L-glutamate (GLYGLU1c)
   Glycyl-L-glutamate + H2O <-> L-glutamate(1-) + Glycine  (cytosol)
   Genes: 411476.11.peg.3713 or 411476.11.peg.4102 or 411476.11.peg.42 or 411476.11.peg.648

14. Hydrolysis of Glycylleucine (GLYLEUHYDROc), EC 3.4.11.2
   Glycylleucine + H2O <-> Glycine + L-leucine  (cytosol)
   Genes: 411476.11.peg.3713 or 411476.11.peg.4102 or 411476.11.peg.42 or 411476.11.peg.648

15. Hydrolysis of Glycylphenylalanine (GLYPHEHYc), EC 3.4.11.2, 3.4.13
   Glycylphenylalanine + H2O <-> Glycine + L-phenylalanine  (cytosol)
   Genes: 411476.11.peg.3713 or 411476.11.peg.4102 or 411476.11.peg.42 or 411476.11.peg.648

16. Hydrolysis of Prolylglycine (GLYPROPRO1c), EC 3.4.13.18
   Glycylproline + H2O <-> Glycine + L-proline  (cytosol)
   Genes: 411476.11.peg.3713 or 411476.11.peg.4102 or 411476.11.peg.42 or 411476.11.peg.648

17. Hydrolysis of Glycyl-L-tyrosine (GLYTYR1c)
   Glycyl-L-tyrosine + H2O <-> Glycine + L-tyrosine  (cytosol)
   Genes: 411476.11.peg.3713 or 411476.11.peg.4102 or 411476.11.peg.42 or 411476.11.peg.648

18. Gly-Cys aminopeptidase (AMPTASEGC)
   Gly-Cys + H2O -> L-cysteine + Glycine  (cytosol)
   Genes: 411476.11.peg.3713 or 411476.11.peg.4102 or 411476.11.peg.42 or 411476.11.peg.648